De Novo Triacylglycerol Biosynthesis TG(24:0/20:3(8Z,11Z,14Z)/20:1(11Z)) (SMP0037028, PW037930)

Organism: Homo sapiens
Category: Metabolic

Description
A triglyceride (TG, triacylglycerol, TAG, or triacylglyceride) is an ester derived from glycerol and three fatty acids. Triglycerides are the main constituents of body fat in humans and other animals, as well as vegetable fat. They are also present in the blood to enable the bidirectional transference of adipose fat and blood glucose from the liver, and are a major component of human skin oils. (Wikipedia) De novo biosynthesis of triglycerides is also known as the phosphatidic acid pathway, and it is mainly associated with the liver and adipose tissue. All membrane-localized enzymes are coloured dark green in the image. First, dihydroxyacetone phosphate (or glycerone phosphate) from glycolysis is used by the cytosolic enzyme glycerol-3-phosphate dehydrogenase [NAD(+)] to synthesize sn-glycerol 3-phosphate. Second, the mitochondrial outer membrane enzyme glycerol-3-phosphate acyltransferase esterifies an acyl-group to the sn-1 position of sn-glycerol 3-phosphate to form 1-acyl-sn-glycerol 3-phosphate (lysophosphatidic acid or LPA). The next three steps are localized to the endoplasmic reticulum membrane. The enzyme 1-acyl-sn-glycerol-3-phosphate acyltransferase converts LPA into phosphatidic acid (1,2-diacyl-sn-glycerol 3-phosphate) by esterifying an acyl-group to the sn-2 position of the glycerol backbone. Next, magnesium-dependent phosphatidate phosphatase catalyzes the conversion of phosphatidic acid into diacylglycerol. Last, the enzyme diacylglycerol O-acyltransferase synthesizes triacylglycerol from diacylglycerol and a fatty acyl-CoA.

Reactions
1. NADH + Dihydroxyacetone phosphate + Hydrogen Ion => NAD + Glycerol 3-phosphate; catalysed by Glycerol-3-phosphate dehydrogenase [NAD(+)], cytoplasmic (GPD1)
2. Tetracosanoyl-CoA + Glycerol 3-phosphate => Coenzyme A + LPA(24:0/0:0); catalysed by Glycerol-3-phosphate acyltransferase 1, mitochondrial (GPAM)
3. Dihomo-gamma-Linolenoyl-CoA + LPA(24:0/0:0) => Coenzyme A + PA(24:0/20:3(8Z,11Z,14Z)); catalysed by 1-acyl-sn-glycerol-3-phosphate acyltransferase alpha (AGPAT1)
4. Water + PA(24:0/20:3(8Z,11Z,14Z)) => DG(24:0/20:3(8Z,11Z,14Z)/0:0) + Phosphate; catalysed by Phosphatidate phosphatase LPIN1 (LPIN1)
5. Gondoyl-CoA + DG(24:0/20:3(8Z,11Z,14Z)/0:0) => Coenzyme A + TG(24:0/20:3(8Z,11Z,14Z)/20:1(11Z)); catalysed by Diacylglycerol O-acyltransferase 1 (DGAT1)

Linked pathways
Glycolysis via Dihydroxyacetone phosphate

Proteins
Glycerol-3-phosphate acyltransferase 1, mitochondrial (GPAM, Q9HCL2); Glycerol-3-phosphate dehydrogenase [NAD(+)], cytoplasmic (GPD1, P21695); 1-acyl-sn-glycerol-3-phosphate acyltransferase alpha (AGPAT1, Q99943); Diacylglycerol O-acyltransferase 1 (DGAT1, O75907); Phosphatidate phosphatase LPIN1 (LPIN1, Q14693)

Metabolites
Coenzyme A; DG(24:0/20:3(8Z,11Z,14Z)/0:0); Dihomo-gamma-Linolenoyl-CoA; Dihydroxyacetone phosphate; Glycerol 3-phosphate; Gondoyl-CoA; Hydrogen Ion; LPA(24:0/0:0); NAD; NADH; PA(24:0/20:3(8Z,11Z,14Z)); Phosphate; TG(24:0/20:3(8Z,11Z,14Z)/20:1(11Z)); Tetracosanoyl-CoA; Water

References
PMID 18238778, PMID 21873652, PMID 16214399, PMID 8944226, PMID 24549054, PMID 7772607, PMID 14702039, PMID 17974005